# Peroxisome - Serratia sp. JSRIV001
KEGG pathway serv04146
Organism: Serratia sp. JSRIV001 (Prokaryotes > Bacteria > Enterobacteria > Serratia)
Derived from the reference map by orthology, which does not show that the pathway is active here.
Only part of this genome's gene assignments is listed here.
Class: Cellular Processes > Transport and catabolism

Peroxisomes are essential organelles that play a key role in redox signalling and lipid homeostasis. They contribute to many crucial metabolic processes such as fatty acid oxidation, biosynthesis of ether lipids and free radical detoxification. The biogenesis of peroxisomes starts with the early peroxins PEX3, PEX16 and PEX19 and proceeds via several steps. The import of membrane proteins into peroxisomes needs PEX19 for recognition, targeting and insertion via docking at PEX3. Matrix proteins in the cytosol are recognized by peroxisomal targeting signals (PTS) and transported to the docking complex at the peroxisomal membrane. Peroxisomes' deficiencies lead to severe and often fatal inherited peroxisomal disorders (PD). PDs are usually classified in two groups. The first group is disorders of peroxisome biogenesis which include Zellweger syndrome, and the second group is single peroxisomal enzyme deficiencies.

[Genes]
* icd (KGP17_10995): isocitrate dehydrogenase [K00031; EC 1.1.1.42]
* nudC (KGP17_01515): NAD+ diphosphatase [K03426; EC 3.6.1.22]
* katA (KGP17_18125): catalase [K03781; EC 1.11.1.6]
* sodA (KGP17_00220): superoxide dismutase, Fe-Mn family [K04564; EC 1.15.1.1]
* sodB (KGP17_12095): superoxide dismutase, Fe-Mn family [K04564; EC 1.15.1.1]
